A KEGG organism pathway
Organism: Candidatus Paraluminiphilus aquimaris (Prokaryotes > Bacteria > other Gammaproteobacteria > Paraluminiphilus) (part 3 of 7)
Derived from the reference map by orthology, which does not show that the pathway is active here.

## Reaction sequence 22 (genes listed for only part of it)
2) Prephytoene diphosphate <=> 15-cis-Phytoene. Prephytoene diphosphate <=> Diphosphate + 15-cis-Phytoene (R04218, EC 2.5.1.32). Catalysed by 15-cis-phytoene synthase: E0F26_06865.
3) 15-cis-Phytoene <=> 15,9'-dicis-Phytofluene. Reaction R09653. No gene is listed for this step.
4) 15,9'-dicis-Phytofluene <=> 9,15,9'-tricis-zeta-Carotene. Reaction R09654. No gene is listed for this step.
5) 9,15,9'-tricis-zeta-Carotene <=> 9,9'-dicis-zeta-Carotene. Reaction R09655. No gene is listed for this step.
6) 9,9'-dicis-zeta-Carotene <=> 7,9,9'-tricis-Neurosporene. Reaction R09656. No gene is listed for this step.
7) 7,9,9'-tricis-Neurosporene <=> 7,9,7',9'-tetracis-Lycopene. Reaction R09658. No gene is listed for this step.
8) 7,9,7',9'-tetracis-Lycopene <=> Lycopene. Reaction R07512. No gene is listed for this step.
9) From the product of step 2: 15-cis-Phytoene <=> all-trans-Phytofluene. 15-cis-Phytoene + Acceptor <=> all-trans-Phytofluene + Reduced acceptor (R09692, EC 1.3.99.28, 1.3.99.29, 1.3.99.31). Catalysed by phytoene desaturase: E0F26_06870.
10) all-trans-Phytofluene <=> all-trans-zeta-Carotene. all-trans-Phytofluene + Acceptor <=> all-trans-zeta-Carotene + Reduced acceptor (R04787, EC 1.3.99.28, 1.3.99.29, 1.3.99.31). Catalysed by phytoene desaturase: E0F26_06870.
11) all-trans-zeta-Carotene <=> all-trans-Neurosporene. all-trans-zeta-Carotene + Reduced acceptor + Oxygen <=> all-trans-Neurosporene + 2 H2O + Acceptor (R04798, EC 1.3.99.26, 1.3.99.28, 1.3.99.31). Catalysed by phytoene desaturase: E0F26_06870.
12) all-trans-Neurosporene <=> Lycopene. all-trans-Neurosporene + Reduced acceptor + Oxygen <=> Lycopene + Acceptor + 2 H2O (R04800, EC 1.3.99.26, 1.3.99.31). Catalysed by phytoene desaturase: E0F26_06870.

## Reaction sequence 23
1) Lycopene <=> 1-Hydroxy-1,2-dihydrolycopene. Lycopene + H2O <=> 1-Hydroxy-1,2-dihydrolycopene (R07519, EC 4.2.1.131). Catalysed by carotenoid 1,2-hydratase: E0F26_06860.
2) 1-Hydroxy-1,2-dihydrolycopene <=> 3,4-Dehydrorhodopin. 1-Hydroxy-1,2-dihydrolycopene + Acceptor <=> 3,4-Dehydrorhodopin + Reduced acceptor (R07520, EC 1.3.99.27). Catalysed by 1-hydroxycarotenoid 3,4-desaturase: crtI (E0F26_06895).
3) 3,4-Dehydrorhodopin <=> Anhydrorhodovibrin. 3,4-Dehydrorhodopin + S-Adenosyl-L-methionine <=> Anhydrorhodovibrin + S-Adenosyl-L-homocysteine (R07521, EC 2.1.1.210). Catalysed by demethylspheroidene O-methyltransferase: E0F26_06850.
4) Anhydrorhodovibrin <=> Rhodovibrin. Anhydrorhodovibrin + H2O <=> Rhodovibrin (R07522, EC 4.2.1.131). Catalysed by carotenoid 1,2-hydratase: E0F26_06860.
5) Rhodovibrin <=> Hydroxyspirilloxanthin (R07523, EC 1.3.99.27). Catalysed by 1-hydroxycarotenoid 3,4-desaturase: crtI.
6) Hydroxyspirilloxanthin <=> Spirilloxanthin. Hydroxyspirilloxanthin + S-Adenosyl-L-methionine <=> Spirilloxanthin + S-Adenosyl-L-homocysteine (R07524, EC 2.1.1.210). Catalysed by demethylspheroidene O-methyltransferase: E0F26_06850.

## Reaction sequence 24
1) IMP <=> Xanthosine 5'-phosphate. IMP + NAD+ + H2O <=> Xanthosine 5'-phosphate + NADH + H+ (R01130, EC 1.1.1.205). Catalysed by IMP dehydrogenase: guaB (E0F26_11280).
2) Xanthosine 5'-phosphate <=> GMP. ATP + Xanthosine 5'-phosphate + Ammonia <=> AMP + Diphosphate + GMP (R01230, EC 6.3.5.2). Catalysed by GMP synthase (glutamine-hydrolysing): guaA (E0F26_11270). Alternatively: ATP + Xanthosine 5'-phosphate + L-Glutamine + H2O <=> AMP + Diphosphate + GMP + L-Glutamate (R01231, EC 6.3.5.2). Catalysed by GMP synthase (glutamine-hydrolysing): guaA.
3) GMP <=> GDP. ATP + GMP <=> ADP + GDP (R00332, EC 2.7.4.8). Catalysed by guanylate kinase: E0F26_02520.
4) GDP <=> GTP. ATP + GDP <=> ADP + GTP (R00330, EC 2.7.4.6). Catalysed by nucleoside-diphosphate kinase: E0F26_11000.

## Reaction sequence 25
1) UMP <=> UDP. ATP + UMP <=> ADP + UDP (R00158, EC 2.7.4.22). Catalysed by uridylate kinase: E0F26_11670.
2) UDP <=> UTP. ATP + UDP <=> ADP + UTP (R00156, EC 2.7.4.6). Catalysed by nucleoside-diphosphate kinase: E0F26_11000.
3) UTP <=> CTP. ATP + UTP + Ammonia <=> ADP + Orthophosphate + CTP (R00571, EC 6.3.4.2). Catalysed by CTP synthase: E0F26_07785. Alternatively: ATP + UTP + L-Glutamine + H2O <=> ADP + Orthophosphate + CTP + L-Glutamate (R00573, EC 6.3.4.2). Catalysed by CTP synthase: E0F26_07785.
4) CTP <=> CDP. ATP + CDP <=> ADP + CTP (R00570, EC 2.7.4.6). Catalysed by nucleoside-diphosphate kinase: E0F26_11000.

## Reaction sequence 26
1) L-Aspartate <=> Iminoaspartate. L-Aspartate + Oxygen <=> Iminoaspartate + Hydrogen peroxide (R00481, EC 1.4.3.16). Catalysed by L-aspartate oxidase: E0F26_08105.
2) Iminoaspartate <=> Quinolinate. Quinolinate + 2 H2O + Orthophosphate <=> Iminoaspartate + Glycerone phosphate (R04292, EC 2.5.1.72). Catalysed by quinolinate synthase: nadA (E0F26_05500).
3) Quinolinate <=> Nicotinate D-ribonucleotide. Nicotinate D-ribonucleotide + Diphosphate + CO2 <=> Quinolinate + 5-Phospho-alpha-D-ribose 1-diphosphate (R03348, EC 2.4.2.19). Catalysed by nicotinate-nucleotide pyrophosphorylase (carboxylating): E0F26_11915.
4) Nicotinate D-ribonucleotide <=> Deamino-NAD+. ATP + Nicotinate D-ribonucleotide <=> Diphosphate + Deamino-NAD+ (R03005, EC 2.7.7.18). Catalysed by nicotinate-nucleotide adenylyltransferase: nadD (E0F26_00685).
5) Deamino-NAD+ <=> NAD+. ATP + Deamino-NAD+ + L-Glutamine + H2O <=> AMP + Diphosphate + NAD+ + L-Glutamate (R00257, EC 6.3.5.1). Catalysed by NAD+ synthase (glutamine-hydrolysing): E0F26_05700.

## Reaction sequence 27
1) D-Fructose 6-phosphate + D-Glyceraldehyde 3-phosphate <=> D-Erythrose 4-phosphate + D-Xylulose 5-phosphate (R01067, EC 2.2.1.1). Catalysed by transketolase: tkt (E0F26_02300).
2) D-Erythrose 4-phosphate + D-Fructose 6-phosphate <=> Sedoheptulose 7-phosphate + D-Glyceraldehyde 3-phosphate. Sedoheptulose 7-phosphate + D-Glyceraldehyde 3-phosphate <=> D-Erythrose 4-phosphate + D-Fructose 6-phosphate (R08575, EC 2.2.1.2). Catalysed by transaldolase: tal (E0F26_10020).
3) Sedoheptulose 7-phosphate + D-Glyceraldehyde 3-phosphate <=> D-Ribose 5-phosphate + D-Xylulose 5-phosphate (R01641, EC 2.2.1.1). Catalysed by transketolase: tkt.
4) D-Xylulose 5-phosphate <=> D-Ribulose 5-phosphate. D-Ribulose 5-phosphate <=> D-Xylulose 5-phosphate (R01529, EC 5.1.3.1). Catalysed by ribulose-phosphate 3-epimerase: E0F26_04025.
5) D-Ribulose 5-phosphate <=> D-Ribose 5-phosphate. D-Ribose 5-phosphate <=> D-Ribulose 5-phosphate (R01056, EC 5.3.1.6). Catalysed by ribose 5-phosphate isomerase A: rpiA (E0F26_02325).

## Reaction sequence 28
1) Pantothenate <=> D-4'-Phosphopantothenate. ATP + Pantothenate <=> ADP + D-4'-Phosphopantothenate (R03018, EC 2.7.1.33). Catalysed by type III pantothenate kinase: E0F26_04655.
2) D-4'-Phosphopantothenate <=> (R)-4'-Phosphopantothenoyl-L-cysteine. CTP + D-4'-Phosphopantothenate + L-Cysteine <=> CMP + Diphosphate + (R)-4'-Phosphopantothenoyl-L-cysteine (R04231, EC 6.3.2.5). Catalysed by phosphopantothenoylcysteine decarboxylase / phosphopantothenate---cysteine ligase: coaBC (E0F26_02475).
3) (R)-4'-Phosphopantothenoyl-L-cysteine <=> Pantetheine 4'-phosphate. (R)-4'-Phosphopantothenoyl-L-cysteine <=> Pantetheine 4'-phosphate + CO2 (R03269, EC 4.1.1.36). Catalysed by phosphopantothenoylcysteine decarboxylase / phosphopantothenate---cysteine ligase: coaBC.
4) Pantetheine 4'-phosphate <=> Dephospho-CoA. ATP + Pantetheine 4'-phosphate <=> Diphosphate + Dephospho-CoA (R03035, EC 2.7.7.3). Catalysed by pantetheine-phosphate adenylyltransferase: E0F26_02450.
5) Dephospho-CoA <=> CoA. ATP + Dephospho-CoA <=> ADP + CoA (R00130, EC 2.7.1.24). Catalysed by dephospho-CoA kinase: E0F26_11965.

## Reaction sequence 29
1) GTP <=> (8S)-3',8-Cyclo-7,8-dihydroguanosine 5'-triphosphate. GTP + S-Adenosyl-L-methionine + Reduced acceptor <=> (8S)-3',8-Cyclo-7,8-dihydroguanosine 5'-triphosphate + 5'-Deoxyadenosine + L-Methionine + Acceptor (R09394, EC 4.1.99.22). Catalysed by GTP 3',8-cyclase: moaA (E0F26_00785).
2) (8S)-3',8-Cyclo-7,8-dihydroguanosine 5'-triphosphate <=> Precursor Z. (8S)-3',8-Cyclo-7,8-dihydroguanosine 5'-triphosphate + H2O <=> Precursor Z + Diphosphate (R11372, EC 4.6.1.17). Catalysed by cyclic pyranopterin monophosphate synthase: moaC (E0F26_08750).
3) Precursor Z <=> Molybdopterin. Precursor Z + 2 Thiocarboxy-[sulfur-carrier protein] <=> Molybdopterin + 2 Sulfur-carrier protein (R09395, EC 2.8.1.12). Catalysed by molybdopterin synthase catalytic subunit: E0F26_08760.
4) Molybdopterin <=> Adenylated molybdopterin. ATP + Molybdopterin <=> Diphosphate + Adenylated molybdopterin (R09726, EC 2.7.7.75). Catalysed by molybdopterin adenylyltransferase: moaB (E0F26_04925).
5) Adenylated molybdopterin <=> Molybdoenzyme molybdenum cofactor. Adenylated molybdopterin + Molybdate <=> Molybdoenzyme molybdenum cofactor + AMP + H2O (R09735, EC 2.10.1.1). Catalysed by molybdopterin molybdotransferase: E0F26_06645.

## Reaction sequence 30
1) IMP <=> N6-(1,2-Dicarboxyethyl)-AMP. GTP + IMP + L-Aspartate <=> GDP + Orthophosphate + N6-(1,2-Dicarboxyethyl)-AMP (R01135, EC 6.3.4.4). Catalysed by adenylosuccinate synthase: E0F26_04390.
2) N6-(1,2-Dicarboxyethyl)-AMP <=> AMP. N6-(1,2-Dicarboxyethyl)-AMP <=> Fumarate + AMP (R01083, EC 4.3.2.2). Catalysed by adenylosuccinate lyase: E0F26_08845.
3) AMP <=> ADP. ATP + AMP <=> 2 ADP (R00127, EC 2.7.4.3). Catalysed by adenylate kinase: E0F26_08180.
4) ADP <=> ATP. ATP + NDP <=> ADP + Nucleoside triphosphate (R00331, EC 2.7.4.6). Catalysed by nucleoside-diphosphate kinase: E0F26_11000.

## Reaction sequence 31
1) D-Ribulose 5-phosphate <=> D-Arabinose 5-phosphate. D-Arabinose 5-phosphate <=> D-Ribulose 5-phosphate (R01530, EC 5.3.1.13). Catalysed by arabinose-5-phosphate isomerase: E0F26_05935, E0F26_12175.
2) D-Arabinose 5-phosphate <=> 3-Deoxy-D-manno-octulosonate 8-phosphate. 3-Deoxy-D-manno-octulosonate 8-phosphate + Orthophosphate <=> Phosphoenolpyruvate + D-Arabinose 5-phosphate + H2O (R03254, EC 2.5.1.55). Catalysed by 2-dehydro-3-deoxyphosphooctonate aldolase (KDO 8-P synthase): kdsA (E0F26_05920), kdsA (E0F26_07790).
3) 3-Deoxy-D-manno-octulosonate 8-phosphate <=> 3-Deoxy-D-manno-octulosonate. 3-Deoxy-D-manno-octulosonate 8-phosphate + H2O <=> 3-Deoxy-D-manno-octulosonate + Orthophosphate (R03350, EC 3.1.3.45). Catalysed by 3-deoxy-D-manno-octulosonate 8-phosphate phosphatase (KDO 8-P phosphatase): E0F26_05925, E0F26_12180.
4) 3-Deoxy-D-manno-octulosonate <=> CMP-3-deoxy-D-manno-octulosonate. CTP + 3-Deoxy-D-manno-octulosonate <=> Diphosphate + CMP-3-deoxy-D-manno-octulosonate (R03351, EC 2.7.7.38). Catalysed by 3-deoxy-manno-octulosonate cytidylyltransferase (CMP-KDO synthetase): kdsB (E0F26_05930), kdsB (E0F26_08700).

## Reaction sequence 32
1) Tetrahydrofolate <=> 5,10-Methylenetetrahydrofolate. 5,10-Methylenetetrahydrofolate + Glycine + H2O <=> Tetrahydrofolate + L-Serine (R00945, EC 2.1.2.1). Catalysed by glycine hydroxymethyltransferase: E0F26_04550.
2) 5,10-Methylenetetrahydrofolate <=> 5,10-Methenyltetrahydrofolate. 5,10-Methylenetetrahydrofolate + NADP+ <=> 5,10-Methenyltetrahydrofolate + NADPH (R01220, EC 1.5.1.5). Catalysed by methylenetetrahydrofolate dehydrogenase (NADP+) / methenyltetrahydrofolate cyclohydrolase: folD (E0F26_08430).
3) 5,10-Methenyltetrahydrofolate <=> 10-Formyltetrahydrofolate. 5,10-Methenyltetrahydrofolate + H2O <=> 10-Formyltetrahydrofolate + H+ (R01655, EC 3.5.4.9). Catalysed by methylenetetrahydrofolate dehydrogenase (NADP+) / methenyltetrahydrofolate cyclohydrolase: folD.
4) 10-Formyltetrahydrofolate <=> Tetrahydrofolate. Tetrahydrofolate + Formate + ATP <=> ADP + Orthophosphate + 10-Formyltetrahydrofolate (R00943, EC 6.3.4.3). Catalysed by formate--tetrahydrofolate ligase: E0F26_01525.

## Reaction sequence 33
1) beta-D-Glucose 6-phosphate <=> D-Glucono-1,5-lactone 6-phosphate. beta-D-Glucose 6-phosphate + NADP+ <=> D-Glucono-1,5-lactone 6-phosphate + NADPH + H+ (R02736, EC 1.1.1.363, 1.1.1.49). Catalysed by glucose-6-phosphate 1-dehydrogenase: zwf (E0F26_05555).
2) D-Glucono-1,5-lactone 6-phosphate <=> 6-Phospho-D-gluconate. D-Glucono-1,5-lactone 6-phosphate + H2O <=> 6-Phospho-D-gluconate (R02035, EC 3.1.1.31). Catalysed by 6-phosphogluconolactonase: pgl (E0F26_05550).
3) 6-Phospho-D-gluconate <=> 2-Dehydro-3-deoxy-6-phospho-D-gluconate. 6-Phospho-D-gluconate <=> 2-Dehydro-3-deoxy-6-phospho-D-gluconate + H2O (R02036, EC 4.2.1.12). Catalysed by phosphogluconate dehydratase: E0F26_05570.
4) 2-Dehydro-3-deoxy-6-phospho-D-gluconate <=> D-Glyceraldehyde 3-phosphate + Pyruvate (R05605, EC 4.1.2.14). Catalysed by 2-dehydro-3-deoxyphosphogluconate aldolase / (4S)-4-hydroxy-2-oxoglutarate aldolase: eda (E0F26_05560).

## Reaction sequence 34
1) Glycine + Lipoylprotein <=> [Protein]-S8-aminomethyldihydrolipoyllysine + CO2 (R03425, EC 1.4.4.2). Catalysed by glycine cleavage system P protein (glycine dehydrogenase): gcvP (E0F26_11590).
2) [Protein]-S8-aminomethyldihydrolipoyllysine + Tetrahydrofolate <=> Dihydrolipoylprotein + 5,10-Methylenetetrahydrofolate + Ammonia (R04125, EC 2.1.2.10). Catalysed by glycine cleavage system T protein (aminomethyltransferase): gcvT (E0F26_03745).
3) Dihydrolipoylprotein <=> Lipoylprotein. Dihydrolipoylprotein + NAD+ <=> Lipoylprotein + NADH + H+ (R03815, EC 1.8.1.4). Catalysed by dihydrolipoyl dehydrogenase: lpdA.
4) From the substrate of step 2: Glycine + Tetrahydrofolate <=> Ammonia + 5,10-Methylenetetrahydrofolate. Glycine + Tetrahydrofolate + NAD+ <=> 5,10-Methylenetetrahydrofolate + Ammonia + CO2 + NADH + H+ (R01221, EC 1.4.1.27). Catalysed by glycine cleavage system P protein (glycine dehydrogenase): gcvP; dihydrolipoyl dehydrogenase: lpdA; glycine cleavage system T protein (aminomethyltransferase): gcvT; glycine cleavage system H protein: gcvH (E0F26_02235).

## Reaction sequence 35
1) D-Galactose <=> alpha-D-Galactose (R10619, EC 5.1.3.3). Catalysed by aldose 1-epimerase: E0F26_10530.
2) alpha-D-Galactose <=> alpha-D-Galactose 1-phosphate. ATP + alpha-D-Galactose <=> ADP + alpha-D-Galactose 1-phosphate (R01092, EC 2.7.1.6). Catalysed by galactokinase: E0F26_01445.
3) alpha-D-Galactose 1-phosphate + UDP-glucose <=> UDP-alpha-D-galactose + D-Glucose 1-phosphate. UDP-glucose + alpha-D-Galactose 1-phosphate <=> D-Glucose 1-phosphate + UDP-alpha-D-galactose (R00955, EC 2.7.7.12). Catalysed by UDPglucose--hexose-1-phosphate uridylyltransferase: E0F26_01455.
4) UDP-alpha-D-galactose <=> UDP-glucose. UDP-glucose <=> UDP-alpha-D-galactose (R00291, EC 5.1.3.2). Catalysed by UDP-glucose 4-epimerase: galE (E0F26_05815).

## Reaction sequence 36
1) 3-Methyl-2-oxobutanoic acid + Acetyl-CoA <=> alpha-Isopropylmalate. alpha-Isopropylmalate + CoA <=> Acetyl-CoA + 3-Methyl-2-oxobutanoic acid + H2O (R01213, EC 2.3.3.13). Catalysed by 2-isopropylmalate synthase: leuA (E0F26_02920).
2) alpha-Isopropylmalate => (2R,3S)-3-Isopropylmalate. alpha-Isopropylmalate <=> 2-Isopropylmaleate + H2O (R03968, EC 4.2.1.33). Catalysed by 3-isopropylmalate/(R)-2-methylmalate dehydratase large subunit: leuC (E0F26_08315); 3-isopropylmalate/(R)-2-methylmalate dehydratase small subunit: leuD (E0F26_08320). Then: (2R,3S)-3-Isopropylmalate <=> 2-Isopropylmaleate + H2O (R04001, EC 4.2.1.33). Catalysed by 3-isopropylmalate/(R)-2-methylmalate dehydratase large subunit: leuC; 3-isopropylmalate/(R)-2-methylmalate dehydratase small subunit: leuD.
3) (2R,3S)-3-Isopropylmalate <=> 4-Methyl-2-oxopentanoate. (2R,3S)-3-Isopropylmalate + NAD+ <=> (2S)-2-Isopropyl-3-oxosuccinate + NADH + H+ (R04426, EC 1.1.1.85). Catalysed by 3-isopropylmalate dehydrogenase: leuB (E0F26_08325). Then: 4-Methyl-2-oxopentanoate + CO2 <=> (2S)-2-Isopropyl-3-oxosuccinate (R01652). Non-enzymatic.

## Reaction sequence 37 (genes listed for only part of it)
1) Acetyl-CoA <=> Malonyl-CoA. ATP + Acetyl-CoA + HCO3- <=> ADP + Orthophosphate + Malonyl-CoA (R00742, EC 6.4.1.2). Catalysed by acetyl-CoA carboxylase, biotin carboxylase subunit: accC (E0F26_04095); acetyl-CoA carboxylase carboxyl transferase subunit alpha: E0F26_07775; acetyl-CoA carboxylase carboxyl transferase subunit beta: E0F26_08360; acetyl-CoA carboxylase biotin carboxyl carrier protein: E0F26_01555, E0F26_04090.
2) Malonyl-CoA <=> Malonyl-[acyl-carrier protein]. Malonyl-CoA + Acyl-carrier protein <=> CoA + Malonyl-[acyl-carrier protein] (R01626, EC 2.3.1.39). Catalysed by [acyl-carrier-protein] S-malonyltransferase: fabD (E0F26_09105).
3) From the substrate of step 1: Acetyl-CoA <=> Acetyl-[acyl-carrier protein]. Reaction R01624. No gene is listed for this step.
4) Acetyl-[acyl-carrier protein] + Malonyl-[acyl-carrier protein] <=> Acetoacetyl-[acp]. Reaction R04355 (E0F26_04930, fabF), as in step 1 of reaction sequence 1.
- Alternative to steps 3-4: Acetyl-CoA + Malonyl-[acyl-carrier protein] <=> Acetoacetyl-[acp]. Acetyl-CoA + Malonyl-[acyl-carrier protein] <=> Acetoacetyl-[acp] + CoA + CO2 (R10707, EC 2.3.1.180). Catalysed by acetoacetyl-[acyl-carrier protein] synthase: E0F26_10645.

## Reaction sequence 38
1) Octanoyl-[acp] <=> [Lipoyl-carrier protein E2]-N6-octanoyl-L-lysine. Octanoyl-[acp] + Lipoyl-carrier protein E2 <=> [Lipoyl-carrier protein E2]-N6-octanoyl-L-lysine + Acyl-carrier protein (R12427, EC 2.3.1.181). Catalysed by lipoyl(octanoyl) transferase: lipB (E0F26_00640).
2) [Lipoyl-carrier protein E2]-N6-octanoyl-L-lysine <=> Enzyme N6-(dihydrolipoyl)lysine. [Lipoyl-carrier protein E2]-N6-octanoyl-L-lysine + [Fe-S] cluster scaffold protein carrying a [4Fe-4S]2+ cluster + 2 S-Adenosyl-L-methionine + 2 Reduced [2Fe-2S] ferredoxin + 8 H+ <=> Enzyme N6-(dihydrolipoyl)lysine + [Fe-S] cluster scaffold protein + 2 Hydrogen sulfide + 4 Fe2+ + 2 L-Methionine + 2 5'-Deoxyadenosine + 2 Oxidized [2Fe-2S] ferredoxin (R12423, EC 2.8.1.8). Catalysed by lipoyl synthase: lipA (E0F26_10490).
3) From the substrate of step 1: Octanoyl-[acp] <=> [Glycine cleavage system H]-N6-octanoyl-L-lysine. Octanoyl-[acp] + Glycine cleavage system H <=> [Glycine cleavage system H]-N6-octanoyl-L-lysine + Acyl-carrier protein (R12428, EC 2.3.1.181). Catalysed by lipoyl(octanoyl) transferase: lipB.
4) [Glycine cleavage system H]-N6-octanoyl-L-lysine <=> Dihydrolipoylprotein. [Glycine cleavage system H]-N6-octanoyl-L-lysine + [Fe-S] cluster scaffold protein carrying a [4Fe-4S]2+ cluster + 2 S-Adenosyl-L-methionine + 2 Reduced [2Fe-2S] ferredoxin + 8 H+ <=> Dihydrolipoylprotein + [Fe-S] cluster scaffold protein + 2 Hydrogen sulfide + 4 Fe2+ + 2 L-Methionine + 2 5'-Deoxyadenosine + 2 Oxidized [2Fe-2S] ferredoxin (R12424, EC 2.8.1.8). Catalysed by lipoyl synthase: lipA.

## Reaction sequence 39
1) 1,6-Anhydro-N-acetyl-beta-muramate <=> N-Acetylmuramic acid 6-phosphate. ATP + 1,6-Anhydro-N-acetyl-beta-muramate + H2O <=> ADP + N-Acetylmuramic acid 6-phosphate (R12755, EC 2.7.1.170). Catalysed by anhydro-N-acetylmuramic acid kinase: E0F26_04175.
2) N-Acetylmuramic acid 6-phosphate <=> N-Acetylmuramate. N-Acetylmuramic acid 6-phosphate + H2O <=> N-Acetylmuramate + Orthophosphate (R11785, EC 3.1.3.105). Catalysed by N-acetyl-D-muramate 6-phosphate phosphatase: E0F26_06320.
3) N-Acetylmuramate <=> N-Acetylmuramic acid alpha-1-phosphate. N-Acetylmuramate + ATP <=> N-Acetylmuramic acid alpha-1-phosphate + ADP (R11024, EC 2.7.1.221). Catalysed by N-acetylmuramate 1-kinase: E0F26_04015.
4) N-Acetylmuramic acid alpha-1-phosphate <=> UDP-N-acetylmuramate. N-Acetylmuramic acid alpha-1-phosphate + UTP <=> UDP-N-acetylmuramate + Diphosphate (R11025, EC 2.7.7.99). Catalysed by N-acetyl-alpha-D-muramate 1-phosphate uridylyltransferase: E0F26_04020.

## Reaction sequence 40
1) 3-Phospho-D-glycerate <=> 3-Phosphonooxypyruvate. 3-Phospho-D-glycerate + NAD+ <=> 3-Phosphonooxypyruvate + NADH + H+ (R01513, EC 1.1.1.95). Catalysed by D-3-phosphoglycerate dehydrogenase / 2-oxoglutarate reductase: E0F26_02315, E0F26_11140.
2) 3-Phosphonooxypyruvate <=> O-Phospho-L-serine. O-Phospho-L-serine + 2-Oxoglutarate <=> 3-Phosphonooxypyruvate + L-Glutamate (R04173, EC 2.6.1.52). Catalysed by phosphoserine aminotransferase: serC.
3) O-Phospho-L-serine <=> L-Serine. O-Phospho-L-serine + H2O <=> L-Serine + Orthophosphate (R00582, EC 3.1.3.3). Catalysed by phosphoserine phosphatase: serB (E0F26_03470).

## Reaction sequence 41
1) Chorismate <=> Prephenate (R01715, EC 5.4.99.5). Catalysed by chorismate mutase / prephenate dehydratase: pheA (E0F26_06345).
2) Prephenate <=> Phenylpyruvate. Prephenate <=> Phenylpyruvate + H2O + CO2 (R01373, EC 4.2.1.51). Catalysed by chorismate mutase / prephenate dehydratase: pheA.
3) Phenylpyruvate <=> L-Phenylalanine. L-Phenylalanine + 2-Oxoglutarate <=> Phenylpyruvate + L-Glutamate (R00694, EC 2.6.1.57, 2.6.1.9). Catalysed by histidinol-phosphate aminotransferase: E0F26_06655, E0F26_09755; aromatic-amino-acid transaminase: E0F26_00040.

## Reaction sequence 42
1) Chorismate <=> Prephenate. Reaction R01715 (pheA), as in step 1 of reaction sequence 41.
2) Prephenate <=> 3-(4-Hydroxyphenyl)pyruvate. Prephenate + NAD+ <=> 3-(4-Hydroxyphenyl)pyruvate + CO2 + NADH + H+ (R01728, EC 1.3.1.12). Catalysed by prephenate dehydrogenase: E0F26_06350.
3) 3-(4-Hydroxyphenyl)pyruvate <=> L-Tyrosine. L-Tyrosine + 2-Oxoglutarate <=> 3-(4-Hydroxyphenyl)pyruvate + L-Glutamate (R00734, EC 2.6.1.57, 2.6.1.9). Catalysed by histidinol-phosphate aminotransferase: E0F26_06655, E0F26_09755; aromatic-amino-acid transaminase: E0F26_00040.

## Reaction sequence 43
1) Dimethylallyl diphosphate + Isopentenyl diphosphate <=> Geranyl diphosphate. Dimethylallyl diphosphate + Isopentenyl diphosphate <=> Diphosphate + Geranyl diphosphate (R01658, EC 2.5.1.1). Catalysed by geranylgeranyl diphosphate synthase, type II: E0F26_04595, E0F26_06855.
2) Geranyl diphosphate + Isopentenyl diphosphate <=> trans,trans-Farnesyl diphosphate. Geranyl diphosphate + Isopentenyl diphosphate <=> Diphosphate + trans,trans-Farnesyl diphosphate (R02003, EC 2.5.1.10). Catalysed by geranylgeranyl diphosphate synthase, type II: E0F26_04595, E0F26_06855.
3) trans,trans-Farnesyl diphosphate + Isopentenyl diphosphate <=> Geranylgeranyl diphosphate. trans,trans-Farnesyl diphosphate + Isopentenyl diphosphate <=> Diphosphate + Geranylgeranyl diphosphate (R02061, EC 2.5.1.29). Catalysed by geranylgeranyl diphosphate synthase, type II: E0F26_04595, E0F26_06855.

## Reaction sequence 44
1) L-Glutamate <=> L-Glutamyl 5-phosphate. ATP + L-Glutamate <=> ADP + L-Glutamyl 5-phosphate (R00239, EC 2.7.2.11). Catalysed by glutamate 5-kinase: E0F26_04990.
2) L-Glutamyl 5-phosphate <=> L-Glutamate 5-semialdehyde. L-Glutamate 5-semialdehyde + Orthophosphate + NADP+ <=> L-Glutamyl 5-phosphate + NADPH + H+ (R03313, EC 1.2.1.41). Catalysed by glutamate-5-semialdehyde dehydrogenase: E0F26_00690.
3) L-Glutamate 5-semialdehyde <=> (S)-1-Pyrroline-5-carboxylate. L-Glutamate 5-semialdehyde <=> (S)-1-Pyrroline-5-carboxylate + H2O (R03314). Non-enzymatic.
4) (S)-1-Pyrroline-5-carboxylate <=> L-Proline. L-Proline + NADP+ <=> (S)-1-Pyrroline-5-carboxylate + NADPH + H+ (R01251, EC 1.5.1.2). Catalysed by pyrroline-5-carboxylate reductase: E0F26_02380.

## Reaction sequence 45
1) Choline <=> Betaine aldehyde. Choline + Acceptor <=> Betaine aldehyde + Reduced acceptor (R01025, EC 1.1.99.1). Catalysed by choline dehydrogenase: betA (E0F26_05160).
2) Betaine aldehyde <=> Betaine. Betaine aldehyde + NAD+ + H2O <=> Betaine + NADH + 2 H+ (R02565, EC 1.2.1.8). Catalysed by betaine-aldehyde dehydrogenase: betB (E0F26_05155). Alternatively: Betaine aldehyde + NADP+ + H2O <=> Betaine + NADPH + 2 H+ (R02566, EC 1.2.1.8). Catalysed by betaine-aldehyde dehydrogenase: betB.

## Reaction sequence 46
1) Phosphatidate <=> CDP-diacylglycerol. CTP + Phosphatidate <=> Diphosphate + CDP-diacylglycerol (R01799, EC 2.7.7.41). Catalysed by phosphatidate cytidylyltransferase: E0F26_11655.
2) CDP-diacylglycerol <=> Phosphatidylserine. CDP-diacylglycerol + L-Serine <=> CMP + Phosphatidylserine (R01800, EC 2.7.8.8). Catalysed by CDP-diacylglycerol---serine O-phosphatidyltransferase: E0F26_10125.
3) Phosphatidylserine <=> Phosphatidylethanolamine. Phosphatidylserine <=> Phosphatidylethanolamine + CO2 (R02055, EC 4.1.1.65). Catalysed by phosphatidylserine decarboxylase: E0F26_10130.

## Reaction sequence 47
1) Carbamoyl phosphate + L-Ornithine <=> L-Citrulline. Carbamoyl phosphate + L-Ornithine <=> Orthophosphate + L-Citrulline (R01398, EC 2.1.3.3). Catalysed by ornithine carbamoyltransferase: argF (E0F26_00715).
2) L-Citrulline + L-Aspartate <=> N-(L-Arginino)succinate. ATP + L-Citrulline + L-Aspartate <=> AMP + Diphosphate + N-(L-Arginino)succinate (R01954, EC 6.3.4.5). Catalysed by argininosuccinate synthase: E0F26_00160.
3) N-(L-Arginino)succinate <=> L-Arginine + Fumarate. N-(L-Arginino)succinate <=> Fumarate + L-Arginine (R01086, EC 4.3.2.1). Catalysed by argininosuccinate lyase: argH (E0F26_00855).

## Reaction sequence 48
1) D-Fructose 6-phosphate <=> D-Mannose 6-phosphate. D-Mannose 6-phosphate <=> D-Fructose 6-phosphate (R00772, EC 5.3.1.8). Catalysed by mannose-1-phosphate guanylyltransferase / mannose-6-phosphate isomerase: E0F26_04940.
2) D-Mannose 6-phosphate <=> D-Mannose 1-phosphate (R01818, EC 5.4.2.8). Catalysed by phosphomannomutase: E0F26_04950.
3) D-Mannose 1-phosphate <=> GDP-mannose. GTP + D-Mannose 1-phosphate <=> Diphosphate + GDP-mannose (R00885, EC 2.7.7.13). Catalysed by mannose-1-phosphate guanylyltransferase / mannose-6-phosphate isomerase: E0F26_04940.

## Reaction sequence 49
1) L-Serine <=> O-Acetyl-L-serine. L-Serine + Acetyl-CoA <=> O-Acetyl-L-serine + CoA (R00586, EC 2.3.1.30). Catalysed by serine O-acetyltransferase: cysE (E0F26_03665).
2) O-Acetyl-L-serine + Hydrogen sulfide <=> L-Cysteine. O-Acetyl-L-serine + Hydrogen sulfide <=> L-Cysteine + Acetate (R00897, EC 2.5.1.47). Catalysed by cysteine synthase: E0F26_01930.

## Reaction sequence 50
1) L-Glutamate <=> gamma-L-Glutamyl-L-cysteine. ATP + L-Glutamate + L-Cysteine <=> ADP + Orthophosphate + gamma-L-Glutamyl-L-cysteine (R00894, EC 6.3.2.2). Catalysed by glutamate---cysteine ligase: E0F26_00800.
2) gamma-L-Glutamyl-L-cysteine <=> Glutathione. ATP + gamma-L-Glutamyl-L-cysteine + Glycine <=> ADP + Orthophosphate + Glutathione (R00497, EC 6.3.2.3). Catalysed by glutathione synthase: E0F26_02345.

## Reaction sequence 51
1) L-Proline <=> (S)-1-Pyrroline-5-carboxylate. L-Proline + Quinone <=> (S)-1-Pyrroline-5-carboxylate + Hydroquinone (R01253, EC 1.5.5.2). Catalysed by RHH-type transcriptional regulator, proline utilization regulon repressor / proline dehydrogenase / delta 1-pyrroline-5-carboxylate dehydrogenase: putA (E0F26_03795).
2) (S)-1-Pyrroline-5-carboxylate <=> L-Glutamate 5-semialdehyde. L-Glutamate 5-semialdehyde <=> (S)-1-Pyrroline-5-carboxylate + H2O (R03314). Non-enzymatic.
3) L-Glutamate 5-semialdehyde <=> L-Glutamate. L-Glutamate 5-semialdehyde + NADP+ + H2O <=> L-Glutamate + NADPH + H+ (R13148, EC 1.2.1.88). Catalysed by RHH-type transcriptional regulator, proline utilization regulon repressor / proline dehydrogenase / delta 1-pyrroline-5-carboxylate dehydrogenase: putA.

## Reaction sequence 52 (genes listed for only part of it)
1) beta-D-Glucose 6-phosphate <=> D-Glucono-1,5-lactone 6-phosphate. Reaction R02736 (zwf), as in step 1 of reaction sequence 33. Alternatively: beta-D-Glucose 6-phosphate + NAD+ <=> D-Glucono-1,5-lactone 6-phosphate + NADH + H+ (R10907, EC 1.1.1.363). Catalysed by glucose-6-phosphate 1-dehydrogenase: zwf.
2) D-Glucono-1,5-lactone 6-phosphate <=> 6-Phospho-D-gluconate. Reaction R02035 (pgl), as in step 2 of reaction sequence 33.
3) 6-Phospho-D-gluconate <=> D-Ribulose 5-phosphate. Reaction R01528 or R10221. No gene is listed for this step.
4) D-Ribulose 5-phosphate <=> D-Xylulose 5-phosphate. Reaction R01529 (E0F26_04025), as in step 4 of reaction sequence 27.
5) From the product of step 3: D-Ribulose 5-phosphate <=> D-Ribose 5-phosphate. Reaction R01056 (rpiA), as in step 5 of reaction sequence 27.
6) D-Ribose 5-phosphate + D-Xylulose 5-phosphate <=> Sedoheptulose 7-phosphate + D-Glyceraldehyde 3-phosphate. Reaction R01641 (tkt), as in step 3 of reaction sequence 27.
7) Sedoheptulose 7-phosphate + D-Glyceraldehyde 3-phosphate <=> D-Erythrose 4-phosphate + D-Fructose 6-phosphate. Reaction R08575 (tal), as in step 2 of reaction sequence 27.
8) D-Erythrose 4-phosphate + D-Xylulose 5-phosphate <=> D-Fructose 6-phosphate + D-Glyceraldehyde 3-phosphate. Reaction R01067 (tkt), as in step 1 of reaction sequence 27.
9) D-Fructose 6-phosphate <=> alpha-D-Glucose 6-phosphate. Reaction R13199 (E0F26_04965), as in step 2 of reaction sequence 8.
10) alpha-D-Glucose 6-phosphate <=> beta-D-Glucose 6-phosphate (R02739, EC 5.3.1.9). Catalysed by glucose-6-phosphate isomerase: E0F26_04965.

## Reaction sequence 53
1) UDP-N-acetyl-alpha-D-glucosamine <=> UDP-3-O-(3-hydroxytetradecanoyl)-N-acetylglucosamine. (3R)-3-Hydroxytetradecanoyl-[acyl-carrier protein] + UDP-N-acetyl-alpha-D-glucosamine <=> Acyl-carrier protein + UDP-3-O-(3-hydroxytetradecanoyl)-N-acetylglucosamine (R04567, EC 2.3.1.129). Catalysed by UDP-N-acetylglucosamine acyltransferase: E0F26_11620.
2) UDP-3-O-(3-hydroxytetradecanoyl)-N-acetylglucosamine <=> UDP-3-O-(3-hydroxytetradecanoyl)-D-glucosamine. UDP-3-O-(3-hydroxytetradecanoyl)-N-acetylglucosamine + H2O <=> UDP-3-O-(3-hydroxytetradecanoyl)-D-glucosamine + Acetate (R04587, EC 3.5.1.108). Catalysed by UDP-3-O-[3-hydroxymyristoyl] N-acetylglucosamine deacetylase: E0F26_11990.
3) UDP-3-O-(3-hydroxytetradecanoyl)-D-glucosamine <=> UDP-2,3-bis(3-hydroxytetradecanoyl)glucosamine. UDP-3-O-(3-hydroxytetradecanoyl)-D-glucosamine + (3R)-3-Hydroxytetradecanoyl-[acyl-carrier protein] <=> UDP-2,3-bis(3-hydroxytetradecanoyl)glucosamine + Acyl-carrier protein (R04550, EC 2.3.1.191). Catalysed by UDP-3-O-[3-hydroxymyristoyl] glucosamine N-acyltransferase: lpxD (E0F26_11630).

The pathway described above: Metabolic pathways - Candidatus Paraluminiphilus aquimaris
KEGG pathway paqm01100
